# Cardiolipin Biosynthesis CL(18:0/18:0/18:1(9Z)/20:3(5Z,8Z,11Z)) (SMP0084394, PW085412)

Organism: Caenorhabditis elegans
Category: Metabolite Pathway / Metabolic

## Description
Cardiolipin (CL) is an important component of the inner mitochondrial membrane where it constitutes about 20% of the total lipid composition. It is essential for the optimal function of numerous enzymes that are involved in mitochondrial energy metabolism (Wikipedia). Cardiolipin biosynthesis occurs mainly in the mitochondria, but there also exists an alternative synthesis route for CDP-diacylglycerol that takes place in the endoplasmic reticulum. This second route may supplement this pathway. All membrane-localized enzymes are coloured dark green in the image. First, dihydroxyacetone phosphate (or glycerone phosphate) from glycolysis is used by the cytosolic enzyme glycerol-3-phosphate dehydrogenase [NAD(+)] to synthesize sn-glycerol 3-phosphate. Second, the mitochondrial outer membrane enzyme glycerol-3-phosphate acyltransferase esterifies an acyl-group to the sn-1 position of sn-glycerol 3-phosphate to form 1-acyl-sn-glycerol 3-phosphate (lysophosphatidic acid or LPA). Third, the enzyme 1-acyl-sn-glycerol-3-phosphate acyltransferase converts LPA into phosphatidic acid (PA or 1,2-diacyl-sn-glycerol 3-phosphate) by esterifying an acyl-group to the sn-2 position of the glycerol backbone. PA is then transferred to the inner mitochondrial membrane to continue cardiolipin synthesis. Fourth, magnesium-dependent phosphatidate cytidylyltransferase catalyzes the conversion of PA into CDP-diacylglycerol. Fifth, CDP-diacylglycerol--glycerol-3-phosphate 3-phosphatidyltransferase synthesizes phosphatidylglycerophosphate (PGP). Sixth, phosphatidylglycerophosphatase and protein-tyrosine phosphatase dephosphorylates PGP to form phosphatidylglycerol (PG). Last, cardiolipin synthase catalyzes the synthesis of cardiolipin by transferring a phosphatidyl group from a second CDP-diacylglycerol to PG.

## Reactions
1. NADH + Dihydroxyacetone phosphate + Hydrogen Ion => NAD + Glycerol 3-phosphate; catalysed by Glycerol-3-phosphate dehydrogenase [NAD(+)], cytoplasmic (gpdh-2)
2. Stearoyl-CoA + Glycerol 3-phosphate => Coenzyme A + LPA(18:0/0:0); catalysed by Probable glycerol-3-phosphate acyltransferase, mitochondrial (acl-6)
3. Stearoyl-CoA + LPA(18:0/0:0) => Coenzyme A + PA(18:0/18:0); catalysed by Putative 1-acyl-sn-glycerol-3-phosphate acyltransferase acl-1 (acl-1)
4. Transport: PA(18:0/18:0) [Mitochondrial Outer Membrane] => PA(18:0/18:0) [Mitochondrial Inner Membrane]
5. Cytidine triphosphate + PA(18:0/18:0) => Pyrophosphate + CDP-DG(18:0/18:0); catalysed by Phosphatidate cytidylyltransferase (cdgs-1); EC 2.7.7.41
6. CDP-DG(18:0/18:0) + Glycerol 3-phosphate => Cytidine monophosphate + PGP(18:0/18:0); catalysed by CDP-diacylglycerol--glycerol-3-phosphate 3-phosphatidyltransferase (pgs-1); EC 2.7.8.5
7. Water + PGP(18:0/18:0) => PG(18:0/18:0) + Phosphate; catalysed by Uncharacterized protein (F13D11.3)
8. PG(18:0/18:0) + CDP-DG(18:1(9Z)/20:3(5Z,8Z,11Z)) => Cytidine monophosphate + CL(18:0/18:0/18:1(9Z)/20:3(5Z,8Z,11Z)); catalysed by Probable cardiolipin synthase (CMP-forming) (crls-1)

## Linked pathways
Glycolysis via Dihydroxyacetone phosphate

## Proteins
Probable glycerol-3-phosphate dehydrogenase 2 (gpdh-2, P34517); Probable cardiolipin synthase (CMP-forming) (crls-1, O01916); Uncharacterized protein (F13D11.3, Q19388); CDP-diacylglycerol--glycerol-3-phosphate 3-phosphatidyltransferase (pgs-1, Q9BL79); Phosphatidate cytidylyltransferase (cdgs-1, P53439); Putative 1-acyl-sn-glycerol-3-phosphate acyltransferase acl-1 (acl-1, Q93841); Probable glycerol-3-phosphate acyltransferase, mitochondrial (acl-6, Q22949)

## Metabolites
CDP-DG(18:0/18:0); CDP-DG(18:1(9Z)/20:3(5Z,8Z,11Z)); CL(18:0/18:0/18:1(9Z)/20:3(5Z,8Z,11Z)); Coenzyme A; Cytidine monophosphate; Cytidine triphosphate; Dihydroxyacetone phosphate; Glycerol 3-phosphate; Hydrogen Ion; LPA(18:0/0:0); NAD; NADH; PA(18:0/18:0); PG(18:0/18:0); PGP(18:0/18:0); Phosphate; Pyrophosphate; Stearoyl-CoA; Water

## References
PMID 22409430, PMID 28978773, PMID 26121959, PMID 7906398, PMID 9851916, PMID 24449268